AGORA2 Enterococcus faecium TX0133a04: Glutamate metabolism
Organism: Enterococcus faecium TX0133a04
7 reactions and 9 genes.

reaction | equation | compartment | EC | gene rule | PMID
GLUHL: D-Glutamate hydro-lyase (cyclizing) | D-Glutamate <-> 5-Oxo-D-proline + H2O | cytosol | - | pheA or HMPREF9525_RS02210 | -
GLUR: glutamate racemase | D-Glutamate <-> L-glutamate | cytosol | 5.1.1.3 | 749523.3.2337.peg | -
ALATA_L: L-Alanine Transaminase | 2-Oxoglutarate + L-alanine <-> L-glutamate + Pyruvate | cytosol | 2.6.1.2 | 749523.3.1278.peg | -
G1PT: ATP:L-glutamate 1-phosphotransferase | ATP + L-glutamate + H+ <-> ADP + L-Glutamyl 1-phosphate | cytosol | - | E6A31_RS09165 or HMPREF9525_RS10350 | -
GLNS: Glutamine Synthetase | ATP + L-glutamate + Ammonium -> ADP + L-glutamine + H+ + phosphate | cytosol | 6.3.1.2 | 749523.3.1917_18.peg | -
GLUN: glutaminase | L-glutamine + H2O -> L-glutamate + Ammonium | cytosol | 1.4.1.13, 1.4.7.1, 3.5.1.2, 3.5.1.38, 4.3.3.6, 6.3.4.2, 6.3.5.2, 6.3.5.4, 6.3.5.5 | 749523.3.1425.peg | -
GLUDy: glutamate dehydrogenase (NADP) | L-glutamate + H2O + NADP+ <-> 2-Oxoglutarate + H+ + NADPH + Ammonium | cytosol | 1.4.1.4 | 749523.3.1782_8.peg | -

Genes: 749523.3.1278.peg, E6A31_RS09165, HMPREF9525_RS10350, 749523.3.1917_18.peg, 749523.3.1782_8.peg, pheA, HMPREF9525_RS02210, 749523.3.1425.peg, 749523.3.2337.peg